Reactions with no subsystem in an organism or community that the file does not name (part 3 of 7)
Subsystem of Model Exported from COBRA Toolbox (pwendering/COMMIT), a genome-scale metabolic model of an organism or community that the file does not name. It holds 1622 reactions and 661 genes.

reaction | equation | compartment | EC | gene rule | PMID
MNXR100923_c | 19 H+ + Acetyl-CoA + 7 Malonyl-CoA + 13 NADPH → 8 CoA + 7 CO2 + 6 H2O + 13 NADP+ + Hexadecenoate (n-C16:1) | cytosol | - | Soil773|Soil773.peg.1535 or (Soil773|Soil773.peg.1331 and Soil773|Soil773.peg.1535) | -
MNXR100924_c | 20 H+ + Acetyl-CoA + 7 Malonyl-CoA + 14 NADPH → Hexadecanoate (n-C16:0) + 8 CoA + 7 CO2 + 6 H2O + 14 NADP+ | cytosol | - | Soil773|Soil773.peg.1535 or (Soil773|Soil773.peg.1331 and Soil773|Soil773.peg.1535) | -
MNXR99153_c | Hexadecanoate (n-C16:0) + CoA + ATP → Diphosphate + AMP + Palmitoyl-CoA (n-C16:0CoA) | cytosol | - | Soil773|Soil773.peg.1370 | -
MNXR99131_c | H2O + Palmitoyl-CoA (n-C16:0CoA) → H+ + Hexadecanoate (n-C16:0) + CoA | cytosol | - | Soil773|Soil773.peg.1427 or Soil773|Soil773.peg.2362 | -
MNXR99858_c | H+ + Glycerol 3-phosphate + Palmitoyl-CoA (n-C16:0CoA) → CoA + 1-hexadecanoyl-sn-glycerol 3-phosphate | cytosol | - | Soil773|Soil773.peg.2306 | -
MNXR95561_c | Palmitoyl-ACP (n-C16:0ACP) + 1-hexadecanoyl-sn-glycerol 3-phosphate → 1,2-dihexadecanoyl-sn-glycerol 3-phosphate + Acyl carrier protein | cytosol | - | Soil773|Soil773.peg.1545 or Soil773|Soil773.peg.2638 or Soil773|Soil773.peg.3598 | -
MNXR97157_c | H+ + 1,2-dihexadecanoyl-sn-glycerol 3-phosphate + CTP → Diphosphate + CDP-1,2-dihexadecanoylglycerol | cytosol | - | Soil773|Soil773.peg.2948 | -
MNXR96560_c | Myo-Inositol + CDP-1,2-dihexadecanoylglycerol → H+ + Phosphatidyl 1D myo inositol + CMP | cytosol | - | - | -
MNXR102900_c | Phosphatidyl 1D myo inositol + H2O → H+ + 1,2-Diacyl-sn-glycerol (dihexadecanoyl, n-C16:0) + 1D-myo-Inositol 1-phosphate | cytosol | - | Soil773|Soil773.peg.2313 | -
MNXR97094_c | ATP + 1,2-Diacyl-sn-glycerol (dihexadecanoyl, n-C16:0) → H+ + 1,2-dihexadecanoyl-sn-glycerol 3-phosphate + ADP | cytosol | - | Soil773|Soil773.peg.1656 | -
MNXR102350_c | 1,2-dihexadecanoyl-sn-glycerol 3-phosphate + H2O → 1,2-Diacyl-sn-glycerol (dihexadecanoyl, n-C16:0) + Phosphate | cytosol | - | Soil773|Soil773.peg.2313 or Soil773|Soil773.peg.3497 | -
MNXR101570_c | H2O + 1D-myo-Inositol 1-phosphate → Myo-Inositol + Phosphate | cytosol | - | Soil773|Soil773.peg.1684 or Soil773|Soil773.peg.267 | -
MNXR100838_c | Myo-Inositol + NADP+ ⇌ H+ + NADPH + 2-Inosose | cytosol | - | Soil773|Soil773.peg.1763 | -
MNXR100842_c | Myo-Inositol + NAD+ → H+ + NADH + 2-Inosose | cytosol | - | Soil773|Soil773.peg.1763 | -
MNXR102592_c | CDP-1,2-dihexadecanoylglycerol + Glycerol 3-phosphate → H+ + CMP + Phosphatidylglycerophosphate (dihexadecanoyl, n-C16:0) | cytosol | - | Soil773|Soil773.peg.1346 | -
MNXR102563_c | H2O + Phosphatidylglycerophosphate (dihexadecanoyl, n-C16:0) → Phosphatidylglycerol (dihexadecanoyl, n-C16:0) + Phosphate | cytosol | - | Soil773|Soil773.peg.1750 or Soil773|Soil773.peg.3497 | -
MNXR111351_c | H+ + Malonyl-[acyl-carrier protein] + hexadecanoyl acp ⇌ a 3-oxooctadecanoyl-[acp] + CO2 + Acyl carrier protein | cytosol | - | Soil773|Soil773.peg.1535 | -
MNXR122910_c | H+ + Malonyl-CoA + hexadecanoyl acp ⇌ a 3-oxooctadecanoyl-[acp] + CoA + CO2 | cytosol | - | Soil773|Soil773.peg.1535 | -
MNXR111352_c | H+ + a 3-oxooctadecanoyl-[acp] + NADPH ⇌ NADP+ + (R)-3-Hydroxyoctadecanoyl-[acyl-carrier protein] | cytosol | - | Soil773|Soil773.peg.161 or Soil773|Soil773.peg.3753 or Soil773|Soil773.peg.2476 | -
MNXR110413_c | Acetyl-CoA + 7 Malonyl-CoA + Acyl carrier protein ⇌ 7 CoA + 7 CO2 + 3,5,7,9,11,13,15-Heptaoxo-hexadecanoyl-[acp] | cytosol | - | Soil773|Soil773.peg.3751 or Soil773|Soil773.peg.1535 | -
MNXR112693_c | 8 Malonyl-CoA + Acyl carrier protein ⇌ 8 CoA + 8 CO2 + 3,5,7,9,11,13,15-Heptaoxo-hexadecanoyl-[acp] | cytosol | - | Soil773|Soil773.peg.3751 or Soil773|Soil773.peg.1535 | -
MNXR113492_c | 2 Malonyl-[acyl-carrier protein] + 2 a glutaryl-[acp] methyl ester ⇌ CO2 + Acyl carrier protein + 2 a 3-oxopimeloyl-[acp] methyl ester | cytosol | - | Soil773|Soil773.peg.1224 or Soil773|Soil773.peg.3751 or Soil773|Soil773.peg.1535 | -
MNXR113492_c | H+ + 2 Malonyl-[acyl-carrier protein] + 2 a glutaryl-[acp] methyl ester ⇌ 3 Acetoacetyl-ACP + CO2 + 2 a 3-oxopimeloyl-[acp] methyl ester | cytosol | - | Soil773|Soil773.peg.1224 | -
MNXR96380_c | 17 H+ + Acetoacetyl-ACP + 5 Malonyl-[acyl-carrier protein] + 12 NADPH → 5 CO2 + 6 H2O + 12 NADP+ + Myristoyl-ACP (n-C14:0ACP) + 5 Acyl carrier protein | cytosol | - | (Soil773|Soil773.peg.1601 and Soil773|Soil773.peg.3613) or (Soil773|Soil773.peg.1224 and Soil773|Soil773.peg.1225 and Soil773|Soil773.peg.3753) or (Soil773|Soil773.peg.1224 and Soil773|Soil773.peg.2953 and Soil773|Soil773.peg.3753) or (Soil773|Soil773.peg.1225 and Soil773|Soil773.peg.3751 and Soil773|Soil773.peg.3753) or (Soil773|Soil773.peg.2953 and Soil773|Soil773.peg.3751 and Soil773|Soil773.peg.3753) | -
MNXR99089_c | H2O + Myristoyl-ACP (n-C14:0ACP) → H+ + Tetradecanoate (n-C14:0) + Acyl carrier protein | cytosol | - | Soil773|Soil773.peg.2336 | -
MNXR95855_c | Pimeloyl-[acyl-carrier protein] + L-Alanine ⇌ 8 Amino 7 oxononanoate + CO2 + Acyl carrier protein | cytosol | - | Soil773|Soil773.peg.1054 or Soil773|Soil773.peg.2467 | -
MNXR95855_c | H+ + Pimeloyl-[acyl-carrier protein] + L-Alanine ⇌ 8 Amino 7 oxononanoate + 3 Acetoacetyl-ACP + CO2 | cytosol | - | Soil773|Soil773.peg.2467 | -
MNXR96381_c | 16 H+ + Acetoacetyl-ACP + 5 Malonyl-[acyl-carrier protein] + 11 NADPH → 5 CO2 + Cis-tetradec-7-enoyl-[acyl-carrier protein] (n-C14:1) + 6 H2O + 11 NADP+ + 5 Acyl carrier protein | cytosol | - | Soil773|Soil773.peg.1224 and Soil773|Soil773.peg.1225 and Soil773|Soil773.peg.2953 and Soil773|Soil773.peg.3753 | -
MNXR95560_c | Cis-tetradec-7-enoyl-[acyl-carrier protein] (n-C14:1) + 1-tetradec-7-enoyl-sn-glycerol 3-phosphate → 1,2-ditetradec-7-enoyl-sn-glycerol 3-phosphate + Acyl carrier protein | cytosol | - | Soil773|Soil773.peg.2638 or Soil773|Soil773.peg.3598 | -
MNXR97156_c | H+ + CTP + 1,2-ditetradec-7-enoyl-sn-glycerol 3-phosphate → Diphosphate + CDP-1,2-ditetradec-7-enoylglycerol | cytosol | - | Soil773|Soil773.peg.2948 | -
MNXR102591_c | CDP-1,2-ditetradec-7-enoylglycerol + Glycerol 3-phosphate → H+ + CMP + Phosphatidylglycerophosphate (ditetradec-7-enoyl, n-C14:1) | cytosol | - | Soil773|Soil773.peg.1346 | -
MNXR102562_c | H2O + Phosphatidylglycerophosphate (ditetradec-7-enoyl, n-C14:1) → Phosphatidylglycerol (ditetradec-7-enoyl, n-C14:1) + Phosphate | cytosol | - | Soil773|Soil773.peg.1750 or Soil773|Soil773.peg.3497 | -
MNXR102349_c | H2O + 1,2-ditetradec-7-enoyl-sn-glycerol 3-phosphate → 1,2-Diacyl-sn-glycerol (ditetradec-7-enoyl, n-C14:1) + Phosphate | cytosol | - | Soil773|Soil773.peg.3497 | -
MNXR97093_c | ATP + 1,2-Diacyl-sn-glycerol (ditetradec-7-enoyl, n-C14:1) → H+ + ADP + 1,2-ditetradec-7-enoyl-sn-glycerol 3-phosphate | cytosol | - | Soil773|Soil773.peg.1656 | -
R11922_c | 17-(4-Hydroxyphenyl)heptadecanoate + ATP + Acyl carrier protein ⇌ Diphosphate + AMP + 17-(4-Hydroxyphenyl)heptadecanoyl-[acp] | cytosol | - | Soil773|Soil773.peg.3882 | -
R11923_c | 17-(4-Hydroxyphenyl)heptadecanoyl adenylate + Acyl carrier protein ⇌ AMP + 17-(4-Hydroxyphenyl)heptadecanoyl-[acp] | cytosol | - | Soil773|Soil773.peg.3882 | -
R11924_c | 19-(4-Hydroxyphenyl)nonadecanoate + ATP + Acyl carrier protein ⇌ Diphosphate + AMP + 19-(4-Hydroxyphenyl)nonadecanoyl-[acp] | cytosol | - | Soil773|Soil773.peg.3882 | -
R11925_c | 19-(4-Hydroxyphenyl)nonadecanoyl adenylate + Acyl carrier protein ⇌ AMP + 19-(4-Hydroxyphenyl)nonadecanoyl-[acp] | cytosol | - | Soil773|Soil773.peg.3882 | -
MNXR99093_c | Cis-tetradec-7-enoyl-[acyl-carrier protein] (n-C14:1) + H2O → H+ + Tetradecenoate (n-C14:1) + Acyl carrier protein | cytosol | - | Soil773|Soil773.peg.2336 | -
MNXR99856_c | Cis-tetradec-7-enoyl-[acyl-carrier protein] (n-C14:1) + Glycerol 3-phosphate → 1-tetradec-7-enoyl-sn-glycerol 3-phosphate + Acyl carrier protein | cytosol | - | Soil773|Soil773.peg.3752 | -
MNXR96386_c | 20 H+ + Acetoacetyl-ACP + 6 Malonyl-[acyl-carrier protein] + 14 NADPH → 6 CO2 + 7 H2O + Palmitoyl-ACP (n-C16:0ACP) + 14 NADP+ + 6 Acyl carrier protein | cytosol | - | (Soil773|Soil773.peg.1601 and Soil773|Soil773.peg.3613) or (Soil773|Soil773.peg.1224 and Soil773|Soil773.peg.1225 and Soil773|Soil773.peg.3753) or (Soil773|Soil773.peg.1224 and Soil773|Soil773.peg.2953 and Soil773|Soil773.peg.3753) or (Soil773|Soil773.peg.1225 and Soil773|Soil773.peg.3751 and Soil773|Soil773.peg.3753) or (Soil773|Soil773.peg.2953 and Soil773|Soil773.peg.3751 and Soil773|Soil773.peg.3753) | -
MNXR99097_c | H2O + Palmitoyl-ACP (n-C16:0ACP) → H+ + Hexadecanoate (n-C16:0) + Acyl carrier protein | cytosol | - | Soil773|Soil773.peg.2336 | -
MNXR99404_c | 3 H+ + Malonyl-[acyl-carrier protein] + Palmitoyl-ACP (n-C16:0ACP) + 2 NADPH → CO2 + H2O + Octadecanoyl-ACP (n-C18:0ACP) + 2 NADP+ + Acyl carrier protein | cytosol | - | (Soil773|Soil773.peg.1462 and Soil773|Soil773.peg.2585) or (Soil773|Soil773.peg.1462 and Soil773|Soil773.peg.935) | -
MNXR99860_c | Octadecanoyl-ACP (n-C18:0ACP) + Glycerol 3-phosphate → 1-octadecanoyl-sn-glycerol 3-phosphate + Acyl carrier protein | cytosol | - | Soil773|Soil773.peg.2306 or Soil773|Soil773.peg.3752 | -
MNXR99419_c | 2 H+ + Malonyl-[acyl-carrier protein] + Palmitoyl-ACP (n-C16:0ACP) + NADPH → CO2 + H2O + NADP+ + Cis-octadec-11-enoyl-[acyl-carrier protein] (n-C18:1) + Acyl carrier protein | cytosol | - | (Soil773|Soil773.peg.1462 and Soil773|Soil773.peg.2585) or (Soil773|Soil773.peg.1462 and Soil773|Soil773.peg.935) | -
MNXR99862_c | Glycerol 3-phosphate + Cis-octadec-11-enoyl-[acyl-carrier protein] (n-C18:1) → 1-octadec-11-enoyl-sn-glycerol 3-phosphate + Acyl carrier protein | cytosol | - | Soil773|Soil773.peg.2306 or Soil773|Soil773.peg.3752 | -
MNXR99857_c | Palmitoyl-ACP (n-C16:0ACP) + Glycerol 3-phosphate → 1-hexadecanoyl-sn-glycerol 3-phosphate + Acyl carrier protein | cytosol | - | Soil773|Soil773.peg.2306 or Soil773|Soil773.peg.3752 | -
MNXR136208_c | Palmitoyl-CoA (n-C16:0CoA) + 1-hexadecanoyl-sn-glycerol 3-phosphate → CoA + 1,2-dihexadecanoyl-sn-glycerol 3-phosphate | cytosol | - | Soil773|Soil773.peg.2638 or Soil773|Soil773.peg.3677 | -
MNXR100927_c | 2 H+ + Malonyl-[acyl-carrier protein] + Palmitoyl-ACP (n-C16:0ACP) + NADPH → CO2 + NADP+ + (R)-3-Hydroxyoctadecanoyl-[acyl-carrier protein] + Acyl carrier protein | cytosol | - | (Soil773|Soil773.peg.1462 and Soil773|Soil773.peg.2585) or (Soil773|Soil773.peg.1462 and Soil773|Soil773.peg.935) or (Soil773|Soil773.peg.1601 and Soil773|Soil773.peg.3613) | -
MNXR96391_c | 19 H+ + Acetoacetyl-ACP + 6 Malonyl-[acyl-carrier protein] + 13 NADPH → 6 CO2 + 7 H2O + 13 NADP+ + Cis-hexadec-9-enoyl-[acyl-carrier protein] (n-C16:1) + 6 Acyl carrier protein | cytosol | - | Soil773|Soil773.peg.1224 and Soil773|Soil773.peg.1225 and Soil773|Soil773.peg.2953 and Soil773|Soil773.peg.3753 | -
MNXR95564_c | Cis-hexadec-9-enoyl-[acyl-carrier protein] (n-C16:1) + 1-hexadec-9-enoyl-sn-glycerol 3-phosphate → 1,2-dihexadec-9-enoyl-sn-glycerol 3-phosphate + Acyl carrier protein | cytosol | - | Soil773|Soil773.peg.2638 or Soil773|Soil773.peg.3598 | -
MNXR97159_c | H+ + CTP + 1,2-dihexadec-9-enoyl-sn-glycerol 3-phosphate → Diphosphate + CDP-1,2-dihexadec-9-enoylglycerol | cytosol | - | Soil773|Soil773.peg.2948 | -
MNXR102594_c | CDP-1,2-dihexadec-9-enoylglycerol + Glycerol 3-phosphate → H+ + CMP + Phosphatidylglycerophosphate (dihexadec-9-enoyl, n-C16:1) | cytosol | - | Soil773|Soil773.peg.1346 | -
MNXR102565_c | H2O + Phosphatidylglycerophosphate (dihexadec-9-enoyl, n-C16:1) → Phosphatidylglycerol (dihexadec-9-enoyl, n-C16:1) + Phosphate | cytosol | - | Soil773|Soil773.peg.1750 or Soil773|Soil773.peg.3497 | -
MNXR102353_c | H2O + 1,2-dihexadec-9-enoyl-sn-glycerol 3-phosphate → 1,2-Diacyl-sn-glycerol (dihexadec-9-enoyl, n-C16:1) + Phosphate | cytosol | - | Soil773|Soil773.peg.3497 | -
MNXR97097_c | ATP + 1,2-Diacyl-sn-glycerol (dihexadec-9-enoyl, n-C16:1) → H+ + ADP + 1,2-dihexadec-9-enoyl-sn-glycerol 3-phosphate | cytosol | - | Soil773|Soil773.peg.1656 | -
MNXR99103_c | H2O + Cis-hexadec-9-enoyl-[acyl-carrier protein] (n-C16:1) → H+ + Acyl carrier protein + Hexadecenoate (n-C16:1) | cytosol | - | Soil773|Soil773.peg.2336 | -
MNXR99859_c | Glycerol 3-phosphate + Cis-hexadec-9-enoyl-[acyl-carrier protein] (n-C16:1) → 1-hexadec-9-enoyl-sn-glycerol 3-phosphate + Acyl carrier protein | cytosol | - | Soil773|Soil773.peg.2306 or Soil773|Soil773.peg.3752 | -
MNXR96395_c | 23 H+ + Acetoacetyl-ACP + 7 Malonyl-[acyl-carrier protein] + 16 NADPH → 7 CO2 + 8 H2O + Octadecanoyl-ACP (n-C18:0ACP) + 16 NADP+ + 7 Acyl carrier protein | cytosol | - | Soil773|Soil773.peg.1601 and Soil773|Soil773.peg.3613 | -
MNXR96398_c | 22 H+ + Acetoacetyl-ACP + 7 Malonyl-[acyl-carrier protein] + 15 NADPH → 7 CO2 + 8 H2O + 15 NADP+ + Cis-octadec-11-enoyl-[acyl-carrier protein] (n-C18:1) + 7 Acyl carrier protein | cytosol | - | (Soil773|Soil773.peg.1601 and Soil773|Soil773.peg.3613) or (Soil773|Soil773.peg.1224 and Soil773|Soil773.peg.1225 and Soil773|Soil773.peg.2953 and Soil773|Soil773.peg.3751 and Soil773|Soil773.peg.3753) | -
MNXR94951_c | NADP+ + R 3 Hydroxybutanoyl acyl carrier protein ⇌ Acetoacetyl-ACP + NADPH | cytosol | - | Soil773|Soil773.peg.935 or Soil773|Soil773.peg.2620 or Soil773|Soil773.peg.3839 or Soil773|Soil773.peg.3753 or Soil773|Soil773.peg.2476 or Soil773|Soil773.peg.861 or Soil773|Soil773.peg.2343 or Soil773|Soil773.peg.1331 | -
MNXR99398_c | 3 H+ + Malonyl-[acyl-carrier protein] + 2 NADPH + Myristoyl-ACP (n-C14:0ACP) → CO2 + H2O + Palmitoyl-ACP (n-C16:0ACP) + 2 NADP+ + Acyl carrier protein | cytosol | - | (Soil773|Soil773.peg.1462 and Soil773|Soil773.peg.2585) or (Soil773|Soil773.peg.1462 and Soil773|Soil773.peg.935) | -
MNXR99418_c | 2 H+ + Malonyl-[acyl-carrier protein] + NADPH + Myristoyl-ACP (n-C14:0ACP) → CO2 + H2O + NADP+ + Cis-hexadec-9-enoyl-[acyl-carrier protein] (n-C16:1) + Acyl carrier protein | cytosol | - | (Soil773|Soil773.peg.1462 and Soil773|Soil773.peg.2585) or (Soil773|Soil773.peg.1462 and Soil773|Soil773.peg.935) | -
MNXR99855_c | Glycerol 3-phosphate + Myristoyl-ACP (n-C14:0ACP) → 1-tetradecanoyl-sn-glycerol 3-phosphate + Acyl carrier protein | cytosol | - | Soil773|Soil773.peg.3752 | -
MNXR120588_c | H+ + 1-tetradecanoyl-sn-glycerol 3-phosphate + Myristoyl ACP → 1,2-ditetradecanoyl-sn-glycerol 3-phosphate + Acyl carrier protein | cytosol | - | Soil773|Soil773.peg.2638 or Soil773|Soil773.peg.3677 | -
MNXR120587_c | H+ + Tetradecanoyl-CoA (n-C14:0CoA) + 1-tetradecanoyl-sn-glycerol 3-phosphate → CoA + 1,2-ditetradecanoyl-sn-glycerol 3-phosphate | cytosol | - | Soil773|Soil773.peg.3677 or Soil773|Soil773.peg.2638 | -
MNXR100926_c | 2 H+ + Malonyl-[acyl-carrier protein] + NADPH + Myristoyl-ACP (n-C14:0ACP) → CO2 + R-3-hydroxypalmitoyl-[acyl-carrier protein] + NADP+ + Acyl carrier protein | cytosol | - | (Soil773|Soil773.peg.1462 and Soil773|Soil773.peg.2585) or (Soil773|Soil773.peg.1462 and Soil773|Soil773.peg.935) | -
MNXR101347_c | H2O + Acetyl-CoA + Glyoxylate → H+ + CoA + L-Malate | cytosol | - | Soil773|Soil773.peg.3601 | -
MNXR99705_c | H2O + Fumarate ⇌ L-Malate | cytosol | - | Soil773|Soil773.peg.1813 or Soil773|Soil773.peg.3847 | -
MNXR101439_c | NAD+ + L-Malate ⇌ H+ + NADH + Oxaloacetate | cytosol | - | Soil773|Soil773.peg.3112 | -
MNXR96079_c | 2-Oxoglutarate + L-Aspartate ⇌ Oxaloacetate + L-Glutamate | cytosol | - | Soil773|Soil773.peg.2173 or Soil773|Soil773.peg.3111 or Soil773|Soil773.peg.3222 or Soil773|Soil773.peg.3835 | -
MNXR102097_c | H+ + Oxaloacetate → CO2 + Pyruvate | cytosol | - | Soil773|Soil773.peg.3188 | -
MNXR102425_c | CoA + Pyruvate + NAD+ → NADH + CO2 + Acetyl-CoA | cytosol | - | Soil773|Soil773.peg.2047 or Soil773|Soil773.peg.2168 or (Soil773|Soil773.peg.2047 and Soil773|Soil773.peg.2048) or (Soil773|Soil773.peg.2168 and Soil773|Soil773.peg.3864) or (Soil773|Soil773.peg.2142 and Soil773|Soil773.peg.2143 and Soil773|Soil773.peg.2168) | -
MNXR132738_c | H2O + Acetyl-CoA + 3-Methyl-2-oxobutanoate → H+ + CoA + 2 Isopropylmalate | cytosol | - | Soil773|Soil773.peg.2446 | -
MNXR132709_c | 2 Isopropylmalate ⇌ 2-Isopropylmaleate + H2O | cytosol | - | Soil773|Soil773.peg.2449 or Soil773|Soil773.peg.2448 or (Soil773|Soil773.peg.2449 and Soil773|Soil773.peg.2448) | -
MNXR100827_c | 3-Carboxy-2-hydroxy-4-methylpentanoate ⇌ 2-Isopropylmaleate + H2O | cytosol | - | Soil773|Soil773.peg.2448 or Soil773|Soil773.peg.2449 or (Soil773|Soil773.peg.2448 and Soil773|Soil773.peg.2449) | -
MNXR141683_c | 3 Isopropylmalate ⇌ 2-Isopropylmaleate + H2O | cytosol | - | Soil773|Soil773.peg.2449 or Soil773|Soil773.peg.2448 or (Soil773|Soil773.peg.2449 and Soil773|Soil773.peg.2448) | -
MNXR95220_c | Acetyl-CoA + Carboxybiotin carboxyl carrier protein → Malonyl-CoA + Holo carboxylase | cytosol | - | Soil773|Soil773.peg.3498 and Soil773|Soil773.peg.2960 | -
MNXR122922_c | H+ + Butyryl ACP + Malonyl-CoA ⇌ CoA + CO2 + 3-Oxohexanoyl-[acyl-carrier protein] | cytosol | - | Soil773|Soil773.peg.1535 | -
MNXR122923_c | H+ + Hexanoyl ACP + Malonyl-CoA ⇌ CoA + CO2 + 3-Oxooctanoyl-[acyl-carrier protein] | cytosol | - | Soil773|Soil773.peg.1535 | -
MNXR122924_c | H+ + Malonyl-CoA + Octanoyl ACP ⇌ CoA + CO2 + 3-Oxodecanoyl-[acyl-carrier protein] | cytosol | - | Soil773|Soil773.peg.1535 | -
MNXR122925_c | H+ + Decanoyl ACP + Malonyl-CoA ⇌ CoA + CO2 + 3-Oxododecanoyl-[acyl-carrier protein] | cytosol | - | Soil773|Soil773.peg.1535 | -
MNXR122926_c | H+ + Malonyl-CoA + Dodecanoyl ACP ⇌ CoA + CO2 + 3-Oxotetradecanoyl-[acyl-carrier protein] | cytosol | - | Soil773|Soil773.peg.1535 | -
MNXR122927_c | H+ + Malonyl-CoA + Myristoyl ACP ⇌ CoA + CO2 + 3-Oxohexadecanoyl-[acyl-carrier protein] | cytosol | - | Soil773|Soil773.peg.1535 | -
R11671_c | Acetyl-CoA + Malonyl-CoA ⇌ 2 Dodecanoyl ACP | cytosol | - | Soil773|Soil773.peg.161 or Soil773|Soil773.peg.3753 or Soil773|Soil773.peg.2476 or Soil773|Soil773.peg.3754 or Soil773|Soil773.peg.3751 or Soil773|Soil773.peg.1535 or Soil773|Soil773.peg.3756 | -
MNXR135724_c | H+ + 1-dodecanoyl-sn-glycerol 3-phosphate + Dodecanoyl ACP → 1,2-didodecanoyl-sn-glycerol 3-phosphate + Acyl carrier protein | cytosol | - | Soil773|Soil773.peg.3677 or Soil773|Soil773.peg.2638 | -
MNXR97154_c | H+ + CTP + 1,2-didodecanoyl-sn-glycerol 3-phosphate → Diphosphate + CDP-1,2-didodecanoylglycerol | cytosol | - | Soil773|Soil773.peg.2948 | -
MNXR102589_c | CDP-1,2-didodecanoylglycerol + Glycerol 3-phosphate → H+ + CMP + Phosphatidylglycerophosphate (didodecanoyl, n-C12:0) | cytosol | - | Soil773|Soil773.peg.1346 | -
MNXR102560_c | H2O + Phosphatidylglycerophosphate (didodecanoyl, n-C12:0) → Phosphatidylglycerol (didodecanoyl, n-C12:0) + Phosphate | cytosol | - | Soil773|Soil773.peg.1750 or Soil773|Soil773.peg.3497 | -
MNXR102347_c | H2O + 1,2-didodecanoyl-sn-glycerol 3-phosphate → 1,2-Diacyl-sn-glycerol (didodecanoyl, n-C12:0) + Phosphate | cytosol | - | Soil773|Soil773.peg.3497 | -
MNXR97091_c | ATP + 1,2-Diacyl-sn-glycerol (didodecanoyl, n-C12:0) → H+ + ADP + 1,2-didodecanoyl-sn-glycerol 3-phosphate | cytosol | - | Soil773|Soil773.peg.1656 | -
MNXR109082_c | Malonyl-[acyl-carrier protein] + Dodecanoyl ACP → CO2 + 3-Oxotetradecanoyl-[acyl-carrier protein] + Acyl carrier protein | cytosol | - | Soil773|Soil773.peg.3885 or (Soil773|Soil773.peg.3756 and Soil773|Soil773.peg.1535) or Soil773|Soil773.peg.3751 or Soil773|Soil773.peg.1224 | -
MNXR135825_c | Dodecanoyl ACP + Glycerol 3-phosphate → 1-dodecanoyl-sn-glycerol 3-phosphate + Acyl carrier protein | cytosol | - | Soil773|Soil773.peg.2306 | -
MNXR95558_c | 1-dodecanoyl-sn-glycerol 3-phosphate + Dodecanoyl-ACP (n-C12:0ACP) → 1,2-didodecanoyl-sn-glycerol 3-phosphate + Acyl carrier protein | cytosol | - | Soil773|Soil773.peg.2638 or Soil773|Soil773.peg.3598 | -
MNXR109082_c | H+ + 2 Malonyl-[acyl-carrier protein] + 2 Dodecanoyl ACP → 3 Acetoacetyl-ACP + CO2 + 2 3-Oxotetradecanoyl-[acyl-carrier protein] | cytosol | - | Soil773|Soil773.peg.1224 | -
MNXR109080_c | 2 Dodecanoyl ACP + NAD+ ⇌ H+ + NADH + 2 Trans-Dodec-2-enoyl-[acyl-carrier protein] | cytosol | - | Soil773|Soil773.peg.2911 | -
MNXR97848_c | H+ + Trans-Dodec-2-enoyl-[acyl-carrier protein] + NADPH → NADP+ + Dodecanoyl-ACP (n-C12:0ACP) | cytosol | - | - | -
MNXR99087_c | H2O + Dodecanoyl-ACP (n-C12:0ACP) → H+ + Dodecanoate (n-C12:0) + Acyl carrier protein | cytosol | - | Soil773|Soil773.peg.2336 | -
MNXR99392_c | 3 H+ + Malonyl-[acyl-carrier protein] + 2 NADPH + Dodecanoyl-ACP (n-C12:0ACP) → CO2 + H2O + 2 NADP+ + Myristoyl-ACP (n-C14:0ACP) + Acyl carrier protein | cytosol | - | (Soil773|Soil773.peg.1462 and Soil773|Soil773.peg.2585) or (Soil773|Soil773.peg.1462 and Soil773|Soil773.peg.935) | -
MNXR99417_c | 2 H+ + Malonyl-[acyl-carrier protein] + NADPH + Dodecanoyl-ACP (n-C12:0ACP) → CO2 + Cis-tetradec-7-enoyl-[acyl-carrier protein] (n-C14:1) + H2O + NADP+ + Acyl carrier protein | cytosol | - | (Soil773|Soil773.peg.1462 and Soil773|Soil773.peg.2585) or (Soil773|Soil773.peg.1462 and Soil773|Soil773.peg.935) | -
MNXR99854_c | Glycerol 3-phosphate + Dodecanoyl-ACP (n-C12:0ACP) → 1-dodecanoyl-sn-glycerol 3-phosphate + Acyl carrier protein | cytosol | - | Soil773|Soil773.peg.2306 or Soil773|Soil773.peg.3752 | -
MNXR100914_c | 2 H+ + Malonyl-[acyl-carrier protein] + NADPH + Dodecanoyl-ACP (n-C12:0ACP) → CO2 + NADP+ + (R)-3-Hydroxytetradecanoyl-[acyl-carrier protein] + Acyl carrier protein | cytosol | - | Soil773|Soil773.peg.1535 or (Soil773|Soil773.peg.1224 and Soil773|Soil773.peg.3753) or (Soil773|Soil773.peg.1535 and Soil773|Soil773.peg.161) or (Soil773|Soil773.peg.1535 and Soil773|Soil773.peg.2343) or (Soil773|Soil773.peg.3751 and Soil773|Soil773.peg.3753) | -
MNXR109081_c | NADP+ + 2 Dodecanoyl ACP ⇌ H+ + 2 Trans-Dodec-2-enoyl-[acyl-carrier protein] + NADPH | cytosol | - | Soil773|Soil773.peg.2476 or Soil773|Soil773.peg.718 or Soil773|Soil773.peg.1331 or Soil773|Soil773.peg.2223 | -
MNXR96330_c | ATP + Bicarbonate + Holo carboxylase ⇌ H+ + Carboxybiotin carboxyl carrier protein + ADP + Phosphate | cytosol | - | Soil773|Soil773.peg.3357 and Soil773|Soil773.peg.3359 and Soil773|Soil773.peg.2058 | -
MNXR100736_c | Acetyl-CoA + L-Homoserine → CoA + O Acetyl L homoserine C6H11NO4 | cytosol | - | Soil773|Soil773.peg.2759 or Soil773|Soil773.peg.128 | -
MNXR95637_c | L-Cysteine + O Acetyl L homoserine C6H11NO4 → H+ + Acetate + L-Cystathionine | cytosol | - | Soil773|Soil773.peg.2706 | -
MNXR97007_c | O-Acetyl-L-serine + Hydrogen sulfide ⇌ Acetate + L-Cysteine | cytosol | - | Soil773|Soil773.peg.3852 or Soil773|Soil773.peg.780 or Soil773|Soil773.peg.1217 | -
MNXR134353_c | L-Cysteine + O Acetyl L homoserine C6H11NO4 ⇌ H+ + Acetate + Cystathionine | cytosol | - | Soil773|Soil773.peg.2760 | -
MNXR106854_c | Butanoyl-CoA + Acetate ⇌ Acetyl-CoA + Butyrate | cytosol | - | Soil773|Soil773.peg.1671 | -
MNXR108806_c | Acetyl-CoA → H+ + CoA | cytosol | - | Soil773|Soil773.peg.1719 or Soil773|Soil773.peg.1515 | -
MNXR123189_c | Acetyl-CoA + a [BCCP dimer]-N6-carboxybiotinyl-L-lysine → Malonyl-CoA + a [BCCP dimer]-N6-biotinyl-L-lysine | cytosol | - | Soil773|Soil773.peg.2960 or Soil773|Soil773.peg.3498 | -
MNXR115738_c | ATP + Bicarbonate + a [BCCP dimer]-N6-biotinyl-L-lysine → H+ + ADP + Phosphate + a [BCCP dimer]-N6-carboxybiotinyl-L-lysine | cytosol | - | Soil773|Soil773.peg.3359 | -
MNXR108806_c | Acetyl-CoA → H+ + CoA + an N-terminal L-alanyl-[S18 protein of 30S ribosome] | cytosol | - | Soil773|Soil773.peg.1719 | -
MNXR109490_c | Acetyl-CoA + D-Glucosamine 1-phosphate → H+ + CoA + N-Acetyl-alpha-D-glucosamine 1-phosphate | cytosol | - | Soil773|Soil773.peg.3625 | -
MNXR106519_c | H+ + UTP + N-Acetyl-alpha-D-glucosamine 1-phosphate → Diphosphate + 2 UDP-N-acetyl-D-glucosamine | cytosol | - | Soil773|Soil773.peg.3625 | -
MNXR105032_c | UDP-N-acetyl-D-glucosamine + Phosphoenolpyruvate ⇌ UDP N acetylglucosamine enolpyruvate + Phosphate | cytosol | - | Soil773|Soil773.peg.255 | -
MNXR141983_c | NADP+ + UDP MurNAc ⇌ H+ + UDP N acetylglucosamine enolpyruvate + NADPH | cytosol | - | Soil773|Soil773.peg.864 | -
MNXR141027_c | H+ + UDP N acetylglucosamine enolpyruvate + NADPH → NADP+ + UDP-N-acetyl-α-D-muramate | cytosol | - | Soil773|Soil773.peg.864 | -
MNXR141024_c | ATP + L-Alanine + UDP-N-acetyl-α-D-muramate → H+ + UDP-N-acetyl-α-D-muramoyl-L-alanine + ADP + Phosphate | cytosol | - | Soil773|Soil773.peg.1953 | -
MNXR105038_c | UDP-N-acetyl-α-D-muramoyl-L-alanine + ATP + D-Glutamate → H+ + ADP + Phosphate + UDP-N-acetyl-α-D-muramoyl-L-alanyl-D-glutamate | cytosol | - | Soil773|Soil773.peg.1809 | -
MNXR107722_c | ATP + Meso-2,6-Diaminoheptanedioate + UDP-N-acetyl-α-D-muramoyl-L-alanyl-D-glutamate → H+ + UDP-N-acetylmuramoyl-L-alanyl-D-gamma-glutamyl-meso-2,6-diaminopimelate + ADP + Phosphate | cytosol | - | Soil773|Soil773.peg.1958 | -
R12271_c | H2O + ATP + UDP-N-acetyl-alpha-D-muramoyl-L-alanyl-L-glutamate ⇌ Diphosphate + AMP + UDP-N-acetyl-α-D-muramoyl-L-alanyl-D-glutamate | cytosol | - | Soil773|Soil773.peg.1810 | -
R12272_c | UDP-N-acetyl-α-D-muramoyl-L-alanine + ATP + 2 L-Glutamate ⇌ ADP + Phosphate + UDP-N-acetyl-alpha-D-muramoyl-L-alanyl-L-glutamate | cytosol | - | Soil773|Soil773.peg.1809 | -
MNXR108012_c | UDP-N-acetyl-α-D-muramate + NAD+ ⇌ H+ + NADH + UDP N acetylglucosamine enolpyruvate | cytosol | - | Soil773|Soil773.peg.864 | -
MNXR114329_c | UTP + N-Acetylmuramic acid alpha-1-phosphate ⇌ Diphosphate + UDP-N-acetyl-α-D-muramate | cytosol | - | Soil773|Soil773.peg.1554 | -
MNXR104275_c | Acetyl-CoA + L-Serine → CoA + O-Acetyl-L-serine | cytosol | - | Soil773|Soil773.peg.128 or Soil773|Soil773.peg.2759 | -
MNXR95636_c | Thiosulfate + O-Acetyl-L-serine + Reduced thioredoxin → H+ + Sulfite + Oxidized thioredoxin + Acetate + L-Cysteine | cytosol | - | Soil773|Soil773.peg.3852 | -
MNXR104653_c | 8 H+ + 2 Sulfite + 12 Reducedferredoxin → 3 H2O + 12 Oxidizedferredoxin + hydrogen sulfide | cytosol | - | Soil773|Soil773.peg.3857 | -
MNXR110957_c | O-Phospho-L-serine + hydrogen sulfide → L-Cysteine + Phosphate | cytosol | - | Soil773|Soil773.peg.3852 or Soil773|Soil773.peg.780 or Soil773|Soil773.peg.1217 | -
MNXR103118_c | D-4'-Phosphopantothenate + L-Cysteine + CTP → H+ + CDP + N-((R)-4-Phosphopantothenoyl)-L-cysteine + Phosphate | cytosol | - | Soil773|Soil773.peg.2579 | -
MNXR97047_c | ATP + CMP ⇌ CDP + ADP | cytosol | - | Soil773|Soil773.peg.1295 | -
MNXR104064_c | CDP + Reduced thioredoxin → Oxidized thioredoxin + H2O + DCDP | cytosol | - | Soil773|Soil773.peg.2116 or Soil773|Soil773.peg.2200 or Soil773|Soil773.peg.2344 or (Soil773|Soil773.peg.2344 and Soil773|Soil773.peg.2346) | -
MNXR107950_c | 3-mercaptopyruvate + 2 Reduced thioredoxin ⇌ 2 Oxidized thioredoxin + Pyruvate + hydrogen sulfide | cytosol | - | Soil773|Soil773.peg.971 | -
MNXR102427_c | H+ + Lipoamide C8H15NOS2 + Pyruvate → CO2 + S-Acetyldihydrolipoamide | cytosol | - | Soil773|Soil773.peg.2168 or Soil773|Soil773.peg.871 | -
MNXR102515_c | H+ + CoA + Pyruvate + Flavodoxin (oxidized) - obsolete → CO2 + Acetyl-CoA + Flavodoxin (reduced) - obsolete | cytosol | - | Soil773|Soil773.peg.107 or Soil773|Soil773.peg.974 | -
MNXR106445_c | H2O + 2-Oxoglutarate + Acetyl-CoA ⇌ H+ + CoA + (2R)-homocitrate | cytosol | - | Soil773|Soil773.peg.2446 | -
MNXR108174_c | (2R)-homocitrate → H2O + cis-homoaconitate | cytosol | - | Soil773|Soil773.peg.2448 | -
MNXR100552_c | (1R,2S)-homoisocitrate ⇌ H2O + cis-homoaconitate | cytosol | - | Soil773|Soil773.peg.2448 | -
MNXR113132_c | (2R)-homocitrate ⇌ (1R,2S)-homoisocitrate | cytosol | - | Soil773|Soil773.peg.2448 | -
MNXR107239_c | NAD+ + (1R,2S)-homoisocitrate → NADH + CO2 + 2 Oxoadipate C6H6O5 | cytosol | - | Soil773|Soil773.peg.1008 or Soil773|Soil773.peg.2450 | -
MNXR94818_c | CoA + 2 Oxoadipate C6H6O5 + NAD+ → NADH + CO2 + Glutaryl-CoA | cytosol | - | Soil773|Soil773.peg.3864 or Soil773|Soil773.peg.2142 or Soil773|Soil773.peg.3863 | -
MNXR100293_c | H+ + FAD + Glutaryl-CoA → CO2 + Crotonoyl-CoA + FADH2 | cytosol | - | Soil773|Soil773.peg.874 | -
MNXR97883_c | (S)-3-Hydroxybutanoyl-CoA ⇌ H2O + Crotonoyl-CoA | cytosol | - | Soil773|Soil773.peg.1251 or Soil773|Soil773.peg.2887 or Soil773|Soil773.peg.975 | -
MNXR95302_c | Crotonoyl-CoA + FADH2 → H+ + Butanoyl-CoA + FAD | cytosol | - | Soil773|Soil773.peg.3465 | -
MNXR100777_c | Butanoyl-CoA ⇌ Isobutyryl-CoA | cytosol | - | Soil773|Soil773.peg.3290 | -
MNXR95362_c | O2 + 2 Isobutyryl-CoA → 2 H2O + 2 2-Methylprop-2-enoyl-CoA | cytosol | - | Soil773|Soil773.peg.886 | -
MNXR138263_c | H2O + 2-Methylprop-2-enoyl-CoA → (S)-3-Hydroxyisobutyryl-CoA | cytosol | - | - | -
MNXR137943_c | H2O + (S)-3-Hydroxyisobutyryl-CoA → H+ + CoA + 3-Hydroxy-2-methylpropanoate | cytosol | - | - | -
MNXR100553_c | 3-Hydroxy-2-methylpropanoate + NAD+ → H+ + NADH + S Methylmalonate semialdehyde C4H5O3 | cytosol | - | Soil773|Soil773.peg.1251 | -
MNXR101667_c | CoA + S Methylmalonate semialdehyde C4H5O3 + NAD+ → NADH + CO2 + Propanoyl-CoA | cytosol | - | - | -
MNXR100634_c | 3-Hydroxy-2-methylpropanoate + NAD+ ⇌ H+ + NADH + 3 Oxo 2 methylpropanoate | cytosol | - | Soil773|Soil773.peg.1251 or Soil773|Soil773.peg.3551 or Soil773|Soil773.peg.2887 | -
MNXR114956_c | CoA + H2O + 3 Oxo 2 methylpropanoate + NAD+ → H+ + NADH + Bicarbonate + Propanoyl-CoA | cytosol | - | Soil773|Soil773.peg.936 | -
MNXR96485_c | H2O + 2 ATP + L-Glutamine + Bicarbonate → 2 H+ + Carbamoyl phosphate + 2 ADP + L-Glutamate + Phosphate | cytosol | - | Soil773|Soil773.peg.1302 or Soil773|Soil773.peg.1303 or (Soil773|Soil773.peg.1302 and Soil773|Soil773.peg.1303) | -
MNXR96080_c | Carbamoyl phosphate + L-Aspartate → H+ + N-Carbamoyl-L-aspartate + Phosphate | cytosol | - | Soil773|Soil773.peg.1699 | -
MNXR97428_c | H2O + (S)-Dihydroorotate ⇌ H+ + N-Carbamoyl-L-aspartate | cytosol | - | Soil773|Soil773.peg.902 | -
MNXR102137_c | Carbamoyl phosphate + Ornithine ⇌ H+ + L-Citrulline + Phosphate | cytosol | - | Soil773|Soil773.peg.954 | -
MNXR138060_c | L-Citrulline + ATP + L-Aspartate → H+ + Diphosphate + AMP + N(omega)-(L-Arginino)succinate | cytosol | - | Soil773|Soil773.peg.951 | -
MNXR138059_c | N(omega)-(L-Arginino)succinate ⇌ L-Arginine + Fumarate | cytosol | - | Soil773|Soil773.peg.1417 | -
MNXR95940_c | H+ + L-Arginine → CO2 + Agmatine | cytosol | - | Soil773|Soil773.peg.1902 or Soil773|Soil773.peg.2586 | -
MNXR95529_c | H2O + Agmatine → N-Carbamoylputrescine + Ammonium | cytosol | - | Soil773|Soil773.peg.1102 | -
MNXR96483_c | 2 H+ + N-Carbamoylputrescine + 2 H2O → Putrescine + Ammonium + Bicarbonate | cytosol | - | Soil773|Soil773.peg.1101 | -
MNXR103337_c | Putrescine + 2-Oxoglutarate → 4 Aminobutanal + 2 L-Glutamate | cytosol | - | Soil773|Soil773.peg.3302 or Soil773|Soil773.peg.1686 | -
MNXR94991_c | H2O + 4 Aminobutanal + NADP+ → 2 H+ + 4-Aminobutanoate + NADPH | cytosol | - | Soil773|Soil773.peg.2258 | -
MNXR113544_c | 4-Aminobutanoate + Pyruvate ⇌ Succinic semialdehyde + L-Alanine | cytosol | - | Soil773|Soil773.peg.1686 | -
MNXR104541_c | Succinic semialdehyde + H2O + NADP+ → 2 H+ + Succinate + NADPH | cytosol | - | Soil773|Soil773.peg.2930 | -
MNXR115982_c | D-threo-isocitrate ⇌ Succinate + Glyoxylate | cytosol | - | Soil773|Soil773.peg.3602 | -
MNXR123892_c | Ubiquinone + Succinate → 2 Ubiquinol + Fumarate | cytosol | - | Soil773|Soil773.peg.102 or Soil773|Soil773.peg.103 | -
MNXR140008_c | Adenylosuccinate ⇌ AMP + Fumarate | cytosol | - | Soil773|Soil773.peg.3848 | -
MNXR95948_c | L Argininosuccinate ⇌ L-Arginine + Fumarate | cytosol | - | Soil773|Soil773.peg.1417 | -
MNXR95945_c | H2O + L-Arginine → Urea + Ornithine | cytosol | - | Soil773|Soil773.peg.2053 | -
MNXR105153_c | 2 H+ + Urea + H2O → CO2 + 2 Ammonium | cytosol | - | - | -
MNXR124092_c | Urea + CO2 + H2O + ATP → 2 H+ + urea-1-carboxylate + ADP + Phosphate | cytosol | - | Soil773|Soil773.peg.3544 | -
MNXR95786_c | 3 H+ + urea-1-carboxylate + H2O → 2 CO2 + 4 Ammonium | cytosol | - | Soil773|Soil773.peg.2724 | -
MNXR102220_c | 2-Oxoglutarate + Ornithine → L-Glutamate 5-semialdehyde + L-Glutamate | cytosol | - | Soil773|Soil773.peg.1537 | -
MNXR99897_c | L-Glutamate 5-semialdehyde → H+ + 1-Pyrroline-5-carboxylate + H2O | cytosol | - | none (spontaneous) | -
MNXR102301_c | 1-Pyrroline-5-carboxylate + 2 H2O + NAD+ → H+ + NADH + L-Glutamate | cytosol | - | Soil773|Soil773.peg.2252 | -
MNXR95904_c | 2-Oxoglutarate + 5-Aminopentanoate ⇌ 5-Oxopentanoate + L-Glutamate | cytosol | - | - | -
MNXR102248_c | 5-Oxopentanoate + H2O + NAD+ → 2 H+ + NADH + Glutarate | cytosol | - | Soil773|Soil773.peg.2908 or Soil773|Soil773.peg.2930 | -
MNXR100212_c | Glutarate + CoA + ATP → Glutaryl-CoA + ADP + Phosphate | cytosol | - | Soil773|Soil773.peg.1883 | -
MNXR115932_c | 2 H+ + Glutaryl-CoA + ETF-Oxidized → CO2 + Crotonoyl-CoA + ETF-Reduced | cytosol | - | Soil773|Soil773.peg.874 | -
MNXR109706_c | H2O + Crotonoyl-CoA ⇌ 3-Hydroxybutanoyl-CoA | cytosol | - | Soil773|Soil773.peg.975 or Soil773|Soil773.peg.3543 | -
MNXR109694_c | 3-Hydroxybutanoyl-CoA + NADP+ ⇌ H+ + Acetoacetyl-CoA + NADPH | cytosol | - | Soil773|Soil773.peg.2887 | -
MNXR107256_c | H+ + Acetoacetyl-CoA + NADPH → R 3 Hydroxybutanoyl CoA + NADP+ | cytosol | - | Soil773|Soil773.peg.161 | -
MNXR108069_c | (S)-3-Hydroxybutanoyl-CoA ⇌ R 3 Hydroxybutanoyl CoA | cytosol | - | Soil773|Soil773.peg.2887 | -
MNXR118585_c | R 3 Hydroxybutanoyl CoA + H2O → H+ + CoA + R 3 Hydroxybutanoate | cytosol | - | Soil773|Soil773.peg.1427 | -
MNXR96232_c | R 3 Hydroxybutanoate + NAD+ ⇌ H+ + NADH + Acetoacetate | cytosol | - | Soil773|Soil773.peg.2585 | -
MNXR95136_c | CoA + Acetoacetate + ATP → Diphosphate + Acetoacetyl-CoA + AMP | cytosol | - | Soil773|Soil773.peg.2510 or Soil773|Soil773.peg.3114 | -
MNXR95193_c | Acetoacetate + Acetyl-CoA ⇌ Acetoacetyl-CoA + Acetate | cytosol | - | Soil773|Soil773.peg.1671 | -
MNXR106951_c | Acetoacetate + Butanoyl-CoA ⇌ Acetoacetyl-CoA + Butyrate | cytosol | - | Soil773|Soil773.peg.1671 | -
MNXR100565_c | H+ + Acetoacetyl-CoA + NADPH → (S)-3-Hydroxybutanoyl-CoA + NADP+ | cytosol | - | Soil773|Soil773.peg.2887 | -
MNXR100541_c_3 | (S)-3-Hydroxybutanoyl-CoA + NAD+ → H+ + NADH + Acetoacetyl-CoA | cytosol | - | Soil773|Soil773.peg.2887 or Soil773|Soil773.peg.3551 or Soil773|Soil773.peg.433 | -
MNXR95415_c | Thiosulfate + O-Acetyl-L-serine ⇌ H+ + S-Sulfo-L-cysteine + Acetate | cytosol | - | Soil773|Soil773.peg.3852 | -
MNXR104299_c | S-Sulfo-L-cysteine + 2 Reduced glutathione → H+ + Sulfite + Oxidized glutathione + L-Cysteine | cytosol | - | - | -
MNXR103119_c | D-4'-Phosphopantothenate + L-Cysteine + CTP → H+ + Diphosphate + CMP + N-((R)-4-Phosphopantothenoyl)-L-cysteine | cytosol | - | Soil773|Soil773.peg.2579 | -
MNXR138714_c | H+ + N-((R)-4-Phosphopantothenoyl)-L-cysteine → CO2 + Pantetheine 4'-phosphate | cytosol | - | Soil773|Soil773.peg.2579 | -
MNXR138056_c | H+ + ATP + Pantetheine 4'-phosphate → Diphosphate + Dephospho-CoA | cytosol | - | Soil773|Soil773.peg.369 | -
MNXR97762_c | ATP + Dephospho-CoA → H+ + CoA + ADP | cytosol | - | Soil773|Soil773.peg.1646 | -
MNXR141973_c | ATP + Phosphopantetheine ⇌ Diphosphate + Dephospho-CoA | cytosol | - | Soil773|Soil773.peg.369 | -
MNXR138252_c | H2O + Dephospho-CoA ⇌ AMP + 4'-phosphopantetheine | cytosol | - | Soil773|Soil773.peg.1681 | -
MNXR95892_c | H+ + ATP + 4'-phosphopantetheine → Diphosphate + Dephospho-CoA | cytosol | - | Soil773|Soil773.peg.369 | -
MNXR141985_c | H+ + N-((R)-4-Phosphopantothenoyl)-L-cysteine → CO2 + Phosphopantetheine | cytosol | - | Soil773|Soil773.peg.2579 and Soil773|Soil773.peg.2579 | -
MNXR103098_c | H+ + N-((R)-4-Phosphopantothenoyl)-L-cysteine → CO2 + 4'-phosphopantetheine | cytosol | - | Soil773|Soil773.peg.2579 | -
MNXR141849_c | ATP + L-Cysteine + L-Glutamate → H+ + ADP + Phosphate + gamma Glutamylcysteine | cytosol | - | Soil773|Soil773.peg.2202 | -
MNXR141837_c | Glycine + ATP + gamma Glutamylcysteine → H+ + Reduced glutathione + ADP + Phosphate | cytosol | - | Soil773|Soil773.peg.1695 | -
MNXR100136_c | H2O + Reduced glutathione ⇌ Cys-Gly + L-Glutamate | cytosol | - | Soil773|Soil773.peg.372 or Soil773|Soil773.peg.854 | -
MNXR95828_c | H2O + Cys-Gly → Glycine + L-Cysteine | cytosol | - | Soil773|Soil773.peg.2120 or Soil773|Soil773.peg.2488 or Soil773|Soil773.peg.2784 or Soil773|Soil773.peg.788 | -
MNXR100142_c | L-Serine + 5,6,7,8-Tetrahydrofolate ⇌ 5,10-Methylenetetrahydrofolate + H2O + Glycine | cytosol | - | Soil773|Soil773.peg.1766 | -
MNXR101702_c | 5,10-Methylenetetrahydrofolate + H2O + 3-Methyl-2-oxobutanoate → 5,6,7,8-Tetrahydrofolate + 2-Dehydropantoate | cytosol | - | Soil773|Soil773.peg.989 | -
MNXR97401_c | H+ + 7,8-Dihydrofolate + NADPH ⇌ NADP+ + 5,6,7,8-Tetrahydrofolate | cytosol | - | Soil773|Soil773.peg.1648 | -